Citric acid cycle in Escherichia coli P0301867 4
Subsystem of AGORA2 Escherichia coli P0301867 4, a genome-scale metabolic model of Escherichia coli P0301867 4, version 2.01. It holds 23 reactions and 33 genes.

1. aconitase (half-reaction A, Citrate hydro-lyase), EC 4.2.1.3
   Citrate <=> cis-Aconitate + H2O  (cytosol)
   Genes: ECP03018674_RS02570 or (ECP03018674_RS09190 and ECP03018674_RS09190)

2. aconitase (half-reaction B, Isocitrate hydro-lyase), EC 4.2.1.3
   cis-Aconitate + H2O <=> Isocitrate  (cytosol)
   Genes: ECP03018674_RS02570 or (ECP03018674_RS09190 and ECP03018674_RS09190)

3. isocitrate dehydrogenase NAD irreversible
   Isocitrate + NAD+ => 2-Oxoglutarate + CO2 + NADH  (cytosol)

4. 2-oxoglutarate dehydrogenase, EC 1.2.4.2
   2-Oxoglutarate + H+ + Thiamine diphosphate => 3-Carboxy-1-hydroxypropyl-ThPP + CO2  (cytosol)
   Genes: 1116068.3.1141_11.peg or 1116068.3.1142_12.peg or 1116068.3.479_13.peg

5. 3-Carboxy-1-hydroxypropyl-ThPP:lipoamide, EC 1.2.4.2
   3-Carboxy-1-hydroxypropyl-ThPP + lipoamide <=> S-Succinyldihydrolipoamide + Thiamine diphosphate  (cytosol)
   Genes: 1116068.3.1141_11.peg or 1116068.3.1142_12.peg or 1116068.3.479_13.peg

6. Isocitrate Dehydrogenase (NADP), EC 1.1.1.42
   Isocitrate + NADP+ => 2-Oxoglutarate + CO2 + NADPH  (cytosol)
   Genes: 1116068.3.1640_7.peg or 1116068.3.87_7.peg

7. Isocitrate lyase, EC 4.1.3.1
   Isocitrate => glyoxylate + Succinate  (cytosol)
   Genes: 1116068.3.4766_41.peg

8. succinate dehydrogenase
   FAD + Succinate => FADH2 + Fumarate  (cytosol)

9. fumarate reductase, EC 1.3.99.1
   Fumarate + Menaquinol 8 => Menaquinone 8 + Succinate  (cytosol)
   Genes: 1116068.3.4917_26.peg or 1116068.3.4918_24.peg

10. succinate dehydrogenase (irreversible) (menaquinone8)
   Menaquinone 8 + Succinate => Fumarate + Menaquinol 8  (cytosol)
   Genes: 1116068.3.1136_29.peg or 1116068.3.1137_33.peg or 1116068.3.4969_27.peg

11. fumarate reductase, EC 1.3.99.1
   2-Demethylmenaquinol 8 + Fumarate => 2-Demethylmenaquinone 8 + Succinate  (cytosol)
   Genes: 1116068.3.4917_26.peg or 1116068.3.4918_24.peg

12. succinate dehydrogenase (irreversible), EC 1.3.5.2
   Ubiquinone-8 + Succinate => Fumarate + Ubiquinol-8  (cytosol)
   Genes: 1116068.3.1136_29.peg or 1116068.3.1137_33.peg or 1116068.3.4969_27.peg

13. fumarate reductase, EC 1.3.99.1
   Fumarate + Ubiquinol-8 => Ubiquinone-8 + Succinate  (cytosol)

14. succinyl-CoA synthetase (ADP-forming), EC 6.2.1.5
   ATP + CoA + Succinate <=> ADP + phosphate + Succinyl-CoA  (cytosol)
   Genes: 1116068.3.1143_21.peg or 1116068.3.1144_20.peg

15. succinyl-CoA:enzyme N6-(dihydrolipoyl)lysine S-succinyltransferase, irreversible
   dihydrolipoamide + Succinyl-CoA => S-Succinyldihydrolipoamide + CoA  (cytosol)
   Genes: 1116068.3.1141_11.peg or 1116068.3.1142_12.peg or 1116068.3.479_13.peg

16. Fumarase, EC 4.2.1.2
   Fumarate + H2O <=> L-malate  (cytosol)
   Genes: 1116068.3.2110_36.peg or 1116068.3.2111_34.peg or 1116068.3.4884_35.peg or 1116068.3.4903_36.peg

17. (S)-Malate:FAD oxidoreductase, irreversible
   FAD + L-malate => FADH2 + Oxaloacetate  (cytosol)
   Genes: ECP03018674_RS14020

18. Malate Dehydrogenase, EC 1.1.1.299, 1.1.1.37
   L-malate + NAD+ <=> H+ + NADH + Oxaloacetate  (cytosol)
   Genes: 1116068.3.3867_38.peg

19. Oxaloacetate synthase, reversible, EC 2.3.3.1, 2.3.3.3, 4.1.3.7
   Citrate + CoA + H+ <=> Acetyl-CoA + H2O + Oxaloacetate  (cytosol)
   Genes: 1116068.3.1134.peg

20. phosphoenolpyruvate carboxykinase, EC 4.1.1.49
   ATP + Oxaloacetate => ADP + CO2 + Phosphoenolpyruvate  (cytosol)

21. malic enzyme (NAD), EC 1.1.1.38
   L-malate + NAD+ => CO2 + NADH + Pyruvate  (cytosol)
   Genes: ECP03018674_RS10070

22. Citrate Lyase, EC 4.1.3.6
   Citrate => Acetate + Oxaloacetate  (cytosol)
   Genes: ECP03018674_RS05310 or ECP03018674_RS05305 or ECP03018674_RS05315

23. succinate dehyrdogenase, EC 1.3.99.1
   FADH2 + Ubiquinone-8 <=> FAD + Ubiquinol-8  (cytosol)
   Genes: ((ECP03018674_RS05830 or ECP03018674_RS24830 or ECP03018674_RS25090) and (ECP03018674_RS24825 or ECP03018674_RS05835)) or ECP03018674_RS05820 or ECP03018674_RS05825

Genes: 1116068.3.1141_11.peg, 1116068.3.1142_12.peg, 1116068.3.479_13.peg, ECP03018674_RS02570, ECP03018674_RS09190, ECP03018674_RS05310, ECP03018674_RS05305, ECP03018674_RS05315, 1116068.3.4917_26.peg, 1116068.3.4918_24.peg, 1116068.3.2110_36.peg, 1116068.3.2111_34.peg, 1116068.3.4884_35.peg, 1116068.3.4903_36.peg, 1116068.3.1640_7.peg, 1116068.3.87_7.peg, 1116068.3.4766_41.peg, ECP03018674_RS14020, 1116068.3.3867_38.peg, ECP03018674_RS10070, 1116068.3.1134.peg, ECP03018674_RS05830, ECP03018674_RS24830, ECP03018674_RS25090, ECP03018674_RS24825, ECP03018674_RS05835, ECP03018674_RS05820, ECP03018674_RS05825, 1116068.3.1136_29.peg, 1116068.3.1137_33.peg, 1116068.3.4969_27.peg, 1116068.3.1143_21.peg, 1116068.3.1144_20.peg